One subsystem of Pantoea.dispersa_8_model (LanCong07/maize), a genome-scale metabolic model of Pantoea dispersa: 5 reactions.
The model file names no subsystems; reactions are grouped by the subsystem or pathway that their identifiers have in BiGG, VMH, KEGG or MetaCyc, so a group may be only a fragment of its pathway.

1. Dehydroshikimate dehydratase, EC 4.2.1.118
   3-Dehydroshikimate => 3,4-Dihydroxybenzoate + H2O  (cytosol)

2. Protocatechuate 3 4 dioxygenase, EC 1.13.11.3
   3,4-Dihydroxybenzoate + O2 => Cis,cis-Butadiene-1,2,4-tricarboxylate + 2 H+  (cytosol)

3. 3 carboxy cis cis muconate cycloisomerase, EC 5.5.1.2
   Cis,cis-Butadiene-1,2,4-tricarboxylate + H+ => 4-Carboxymuconolactone  (cytosol)

4. 3-oxoadipate enol-lactone hydrolase, EC 3.1.1.24
   5-Oxo-4,5-dihydrofuran-2-acetate + H2O => 3-Oxoadipate + H+  (cytosol)

5. 3-oxoadipate CoA-transferase, EC 2.8.3.6
   3-Oxoadipate + Succinyl-CoA => 3-Oxoadipyl-CoA + Succinate  (cytosol)

Subsystem: Aromatic Compounds Degradation, B Ketoadipate pathway